One subsystem of Clostridium_innocuum_HFG2 (aitorres2/Analysis-of-Metabolic-Interactions-in-a-Synthetic-Consortium-Including-Butyrogenic-Gut-Microbes), a genome-scale metabolic model of [Clostridium] innocuum: 65 reactions and 5 genes.

reaction | equation | compartment | EC | gene rule | PMID
Succinyl-CoA:acetyl-CoA C-acyltransferase | CoA + 3-Oxoadipyl-CoA -> Acetyl-CoA + Succinyl-CoA | cytosol | 2.3.1.9, 2.3.1.16 | contig_5_40512_41693 or contig_5_39095_40291 | -
acetyl-CoA:propanoyl-CoA 2-C-acetyltransferase | Acetyl-CoA + Propionyl-CoA <-> CoA + 2-Methylacetoacetyl-CoA | cytosol | 2.3.1.9, 2.3.1.16 | contig_5_40512_41693 or contig_5_39095_40291 | -
butanoyl-CoA:acetyl-CoA C-butanoyltransferase | Acetyl-CoA + Butyryl-CoA <-> CoA + 3-Oxohexanoyl-CoA | cytosol | 2.3.1.9, 2.3.1.16 | contig_5_40512_41693 or contig_5_39095_40291 | -
(S)-Hydroxyhexanoyl-CoA:NAD+ oxidoreductase | NAD + (S)-Hydroxyhexanoyl-CoA <-> H+ + NADH + 3-Oxohexanoyl-CoA | cytosol | 1.1.1.35 | contig_5_35675_34839 | -
Octanoyl-CoA:acetyl-CoA C-acyltransferase | Acetyl-CoA + Octanoyl-CoA <-> CoA + 3-Oxodecanoyl-CoA | cytosol | 2.3.1.9, 2.3.1.16 | contig_5_40512_41693 or contig_5_39095_40291 | -
(S)-Hydroxydecanoyl-CoA:NAD+ oxidoreductase | NAD + (S)-Hydroxydecanoyl-CoA <-> H+ + NADH + 3-Oxodecanoyl-CoA | cytosol | 1.1.1.35 | contig_5_35675_34839 | -
myristoyl-CoA:acetylCoA C-myristoyltransferase | Acetyl-CoA + Myristoyl-CoA <-> CoA + 3-Oxopalmitoyl-CoA | cytosol | 2.3.1.9, 2.3.1.16 | contig_5_40512_41693 or contig_5_39095_40291 | -
(S)-3-Hydroxyhexadecanoyl-CoA:NAD+ oxidoreductase | NAD + (S)-3-Hydroxyhexadecanoyl-CoA <-> H+ + NADH + 3-Oxopalmitoyl-CoA | cytosol | 1.1.1.35 | contig_5_35675_34839 | -
Decanoyl-CoA:acetyl-CoA C-acyltransferase | Acetyl-CoA + Decanoyl-CoA <-> CoA + 3-Oxododecanoyl-CoA | cytosol | 2.3.1.9, 2.3.1.16 | contig_5_40512_41693 or contig_5_39095_40291 | -
(S)-3-Hydroxydodecanoyl-CoA:NAD+ oxidoreductase | NAD + (S)-3-Hydroxydodecanoyl-CoA <-> H+ + NADH + 3-Oxododecanoyl-CoA | cytosol | 1.1.1.35 | contig_5_35675_34839 | -
Hexanoyl-CoA:acetyl-CoA C-acyltransferase | Acetyl-CoA + Hexanoyl-CoA <-> CoA + 3-Oxooctanoyl-CoA | cytosol | 2.3.1.9, 2.3.1.16 | contig_5_40512_41693 or contig_5_39095_40291 | -
(S)-Hydroxyoctanoyl-CoA:NAD+ oxidoreductase | NAD + (S)-Hydroxyoctanoyl-CoA <-> H+ + NADH + 3-Oxooctanoyl-CoA | cytosol | 1.1.1.35 | contig_5_35675_34839 | -
rxn03796 | CoA + Benzoyl acetyl-CoA <-> H+ + Acetyl-CoA + Benzoyl-CoA | cytosol | 2.3.1.9, 2.3.1.16 | contig_5_40512_41693 or contig_5_39095_40291 | -
Acyl-CoA:acetyl-CoA C-acyltransferase | Acetyl-CoA + Acyl-CoA <-> CoA + 3-Oxoacyl-CoA | cytosol | 2.3.1.9, 2.3.1.16 | contig_5_40512_41693 or contig_5_39095_40291 | -
(3S)-3-Hydroxyacyl-CoA:NAD+ oxidoreductase | NAD + (S)-3-Hydroxyacyl-CoA <-> H+ + NADH + 3-Oxoacyl-CoA | cytosol | 1.1.1.35 | contig_5_35675_34839 | -
Lauroyl-CoA:acetyl-CoA C-acyltransferase | Acetyl-CoA + Lauroyl-CoA <-> CoA + 3-Oxotetradecanoyl-CoA | cytosol | 2.3.1.9, 2.3.1.16 | contig_5_40512_41693 or contig_5_39095_40291 | -
(S)-3-Hydroxytetradecanoyl-CoA:NAD+ oxidoreductase | H+ + NADH + 3-Oxotetradecanoyl-CoA -> NAD + (S)-3-Hydroxytetradecanoyl-CoA | cytosol | 1.1.1.35 | contig_5_35675_34839 | -
(S)-3-Hydroxytetradecanoyl-CoA hydro-lyase | (S)-3-Hydroxytetradecanoyl-CoA <-> H2O + (2E)-Tetradecenoyl-CoA | cytosol | 4.2.1.17 | contig_5_34738_33959 | -
rxn07681 | Acetyl-CoA + OPC6-CoA <-> CoA + 3-Oxo-OPC8-CoA | cytosol | 2.3.1.9, 2.3.1.16 | contig_5_40512_41693 or contig_5_39095_40291 | -
rxn07680 | NAD + 3-Hydroxy-OPC8-CoA <-> H+ + NADH + 3-Oxo-OPC8-CoA | cytosol | 1.1.1.35 | contig_5_35675_34839 | -
rxn07685 | Acetyl-CoA + OPC4-CoA <-> CoA + 3-Oxo-OPC6-CoA | cytosol | 2.3.1.9, 2.3.1.16 | contig_5_40512_41693 or contig_5_39095_40291 | -
rxn07684 | NAD + 3-Hydroxy-OPC6-CoA <-> H+ + NADH + 3-Oxo-OPC6-CoA | cytosol | 1.1.1.35 | contig_5_35675_34839 | -
rxn07689 | Acetyl-CoA + (+)-7-Isojasmonic acid CoA <-> CoA + 3-Oxo-OPC4-CoA | cytosol | 2.3.1.9, 2.3.1.16 | contig_5_40512_41693 or contig_5_39095_40291 | -
rxn07688 | NAD + 3-Hydroxy-OPC4-CoA <-> H+ + NADH + 3-Oxo-OPC4-CoA | cytosol | 1.1.1.35 | contig_5_35675_34839 | -
rxn07727 | Acetyl-CoA + (4Z,7Z,10Z,13Z,16Z,19Z)-Docosahexaenoyl-CoA <-> CoA + (6Z,9Z,12Z,15Z,18Z,21Z)-3-Oxotetracosahexa-6,9,12,15,18,21-enoyl-CoA | cytosol | 2.3.1.9, 2.3.1.16 | contig_5_40512_41693 or contig_5_39095_40291 | -
rxn07743 | Acetyl-CoA + (4Z,7Z,10Z,13Z,16Z)-Docosapentaenoyl-CoA <-> CoA + (6Z,9Z,12Z,15Z,18Z)-3-Oxotetracosapenta-6,9,12,15,18-enoyl-CoA | cytosol | 2.3.1.9, 2.3.1.16 | contig_5_40512_41693 or contig_5_39095_40291 | -
7-methyl-3-oxo-6-octenoyl-CoA:acetyl-CoA C-acyltransferase | CoA + 7-Methyl-3-oxo-6-octenoyl-CoA <-> Acetyl-CoA + 5-Methylhex-4-enoyl-CoA | cytosol | 2.3.1.9, 2.3.1.16 | contig_5_40512_41693 or contig_5_39095_40291 | -
3-methylcrotonyl-CoA:acetyl-CoA C-acyltransferase | CoA + 5-Methyl-3-oxo-4-hexenoyl-CoA <-> H+ + Acetyl-CoA + Dimethylacryloyl-CoA | cytosol | 2.3.1.9, 2.3.1.16 | contig_5_40512_41693 or contig_5_39095_40291 | -
3-Hydroxyisopentyl-CoA hydro-lyase | 3-Hydroxyisovaleryl-CoA <-> H2O + H+ + Dimethylacryloyl-CoA | cytosol | 4.2.1.17 | contig_5_34738_33959 | -
(S)-3-Hydroxybutanoyl-CoA:NAD+ oxidoreductase | NAD + (S)-3-Hydroxybutyryl-CoA <-> H+ + NADH + Acetoacetyl-CoA | cytosol | 1.1.1.35 | contig_5_35675_34839 | -
3-Hydroxypropionyl-CoA hydro-lyase | 3-Hydroxypropanoyl-CoA <-> H2O + Acrylyl-CoA | cytosol | 4.2.1.116 | contig_5_34738_33959 | -
(S)-3-Hydroxydodecanoyl-CoA hydro-lyase | (S)-3-Hydroxydodecanoyl-CoA <-> H2O + (2E)-Dodecenoyl-CoA | cytosol | 4.2.1.17 | contig_5_34738_33959 | -
(2S,3S)-3-Hydroxy-2-methylbutanoyl-CoA hydro-liase | 2-methyl-3-hydroxy-butyryl-CoA <-> H2O + Tiglyl-CoA | cytosol | 4.2.1.17 | contig_5_34738_33959 | -
Enoyl-CoA-hydratase-1 | H2O + H+ + Tiglyl-CoA <-> 3-Hydroxy-2-methyl-butyryl-CoA | cytosol | 4.2.1.17 | contig_5_34738_33959 | -
(S)-3-Hydroxyisobutyryl-CoA hydro-lyase | H2O + Methacrylyl-CoA <-> (S)-3-Hydroxyisobutyryl-CoA | cytosol | 4.2.1.17 | contig_5_34738_33959 | -
(S)-3-Hydroxyhexadecanoyl-CoA hydro-lyase | (S)-3-Hydroxyhexadecanoyl-CoA <-> H2O + (2E)-Hexadecenoyl-CoA | cytosol | 4.2.1.17 | contig_5_34738_33959 | -
(S)-Hydroxydecanoyl-CoA hydro-lyase | (S)-Hydroxydecanoyl-CoA <-> H2O + (2E)-Decenoyl-CoA | cytosol | 4.2.1.17 | contig_5_34738_33959 | -
(S)-Hydroxyoctanoyl-CoA hydro-lyase | (S)-Hydroxyoctanoyl-CoA <-> H2O + (2E)-Octenoyl-CoA | cytosol | 4.2.1.17 | contig_5_34738_33959 | -
(S)-Hydroxyhexanoyl-CoA hydro-lyase | (S)-Hydroxyhexanoyl-CoA <-> H2O + (2E)-Hexenoyl-CoA | cytosol | 4.2.1.17 | contig_5_34738_33959 | -
3alpha,7alpha,24-trihydroxy-5beta-cholestanoyl-CoA:NAD+ oxidoreductase | NAD + 3alpha,7alpha,24-Trihydroxy-5beta-cholestanoyl-CoA <-> H+ + NADH + 3alpha,7alpha-Dihydroxy-5beta-24-oxocholestanoyl-CoA | cytosol | 1.1.1.35 | contig_5_35675_34839 | -
acetyl-CoA C-acyltransferase, putative / 3-ketoacyl-CoA thiolase, putative | CoA + 3alpha,7alpha-Dihydroxy-5beta-24-oxocholestanoyl-CoA -> Propionyl-CoA + Chenodeoxyglycocholoyl-CoA | cytosol | 2.3.1.9, 2.3.1.16 | contig_5_40512_41693 or contig_5_39095_40291 | -
3alpha,7alpha,12alpha,24-tetrahydroxy-5beta-cholestanoyl-CoA:NAD+ oxidoreductase | NAD + 3alpha,7alpha,12alpha,24-Tetrahydroxy-5beta-cholestanoyl-CoA <-> H+ + NADH + 3alpha,7alpha,12alpha-Trihydroxy-5beta-24-oxocholestanoyl-CoA | cytosol | 1.1.1.35 | contig_5_35675_34839 | -
3alpha,7alpha,12alpha,24-tetrahydroxy-5beta-cholestanoyl-CoA:NAD+ oxidoreductase | NAD + (24R,25R)-3alpha,7alpha,12alpha,24-Tetrahydroxy-5beta-cholestan-26- oyl-CoA <-> H+ + NADH + 3alpha,7alpha,12alpha-Trihydroxy-5beta-24-oxocholestanoyl-CoA | cytosol | 1.1.1.35 | contig_5_35675_34839 | -
(3S)-3-Hydroxyacyl-CoA:NAD+ oxidoreductase | NAD + (Hydroxymethylphenyl)succinyl-CoA <-> H+ + NADH + Benzoylsuccinyl-CoA | cytosol | 1.1.1.35 | contig_5_35675_34839 | -
cis-2-Methyl-5-isopropylhexa-2,5-dienoyl-CoA hydro-lyase | H2O + cis-2-Methyl-5-isopropylhexa-2,5-dienoyl-CoA <-> 3-Hydroxy-2,6-dimethyl-5-methylene-heptanoyl-CoA | cytosol | 4.2.1.17 | contig_5_34738_33959 | -
trans-2-Methyl-5-isopropylhexa-2,5-dienoyl-CoA hydro-lyase | H2O + trans-2-Methyl-5-isopropylhexa-2,5-dienoyl-CoA <-> 3-Hydroxy-2,6-dimethyl-5-methylene-heptanoyl-CoA | cytosol | 4.2.1.17 | contig_5_34738_33959 | -
(S)-3-hydroxyacyl-CoA:NAD+ oxidoreductase | H+ + NADH + 3-Oxoadipyl-CoA -> NAD + (3S)-3-Hydroxyadipyl-CoA | cytosol | 1.1.1.35 | contig_5_35675_34839 | -
(3S)-3-hydroxyacyl-CoA hydro-lyase | H2O + 5-Carboxy-2-pentenoyl-CoA <-> H+ + (3S)-3-Hydroxyadipyl-CoA | cytosol | 4.2.1.17 | contig_5_34738_33959 | -
(3S)-3-Hydroxyacyl-CoA hydro-lyase | (S)-3-Hydroxyacyl-CoA <-> H2O + trans-2-Enoyl-CoA | cytosol | 4.2.1.17 | contig_5_34738_33959 | -
(3R)-3-Hydroxyacyl-CoA hydro-lyase | (R)-3-Hydroxyacyl-CoA <-> H2O + cis-2,3-Dehydroacyl-CoA | cytosol | 4.2.1.17 | contig_5_34738_33959 | -
rxn07679 | 3-Hydroxy-OPC8-CoA <-> H2O + trans-2-Enoyl-OPC8-CoA | cytosol | 4.2.1.17 | contig_5_34738_33959 | -
rxn07683 | 3-Hydroxy-OPC6-CoA <-> H2O + trans-2-Enoyl-OPC6-CoA | cytosol | 4.2.1.17 | contig_5_34738_33959 | -
rxn07687 | 3-Hydroxy-OPC4-CoA <-> H2O + trans-2-Enoyl-OPC4-CoA | cytosol | 4.2.1.17 | contig_5_34738_33959 | -
3-hydroxy-5-methylhex-4-enoyl-CoA hydro-lyase | H2O + (2E)-5-Methylhexa-2,4-dienoyl-CoA <-> 3-Hydroxy-5-methylhex-4-enoyl-CoA | cytosol | 4.2.1.17 | contig_5_34738_33959 | -
3-hydroxy-5-methylhex-4-enoyl-CoA:NAD+ oxidoreductase | NAD + 3-Hydroxy-5-methylhex-4-enoyl-CoA <-> H+ + NADH + 5-Methyl-3-oxo-4-hexenoyl-CoA | cytosol | 1.1.1.35 | contig_5_35675_34839 | -
3-hydroxyacyl-CoA dehydratase (3-hydroxyoctadecanoyl-CoA) | (S)-3-Hydroxyoctadecanoyl-CoA <-> H2O + (2E)-Octadecenoyl-CoA | cytosol | 4.2.1.17 | contig_5_34738_33959 | -
3-hydroxyacyl-CoA dehydrogenase (3-oxooctadecanoyl-CoA) | NAD + (S)-3-Hydroxyoctadecanoyl-CoA -> H+ + NADH + 3-Oxostearoyl-CoA | cytosol | 1.1.1.35 | contig_5_35675_34839 | -
3-ketoacyl-CoA thiolase | CoA + 3-Oxostearoyl-CoA -> H+ + Acetyl-CoA + Palmitoyl-CoA | cytosol | 2.3.1.9, 2.3.1.16 | contig_5_40512_41693 or contig_5_39095_40291 | -
acyl-CoA oxidase (hexadecanoyl-CoA), peroxisomal | O2 + Palmitoyl-CoA -> H2O2 + (2E)-Hexadecenoyl-CoA | cytosol | 1.3.3.6 | contig_46_41346_40306 | -
acyl-CoA oxidase (octadecanoyl-CoA), peroxisomal | H+ + O2 + strcoa -> H2O2 + (2E)-Octadecenoyl-CoA | cytosol | 1.3.3.6 | contig_46_41346_40306 | -
acyl-CoA oxidase | O2 + Myristoyl-CoA -> H2O2 + (2E)-Tetradecenoyl-CoA | cytosol | 1.3.3.6 | contig_46_41346_40306 | -
acyl-CoA oxidase (dodecanoyl-CoA), peroxisomal | O2 + Lauroyl-CoA -> H2O2 + (2E)-Dodecenoyl-CoA | cytosol | 1.3.3.6 | contig_46_41346_40306 | -
acyl-CoA oxidase (decanoyl-CoA), peroxisomal | O2 + Decanoyl-CoA -> H2O2 + (2E)-Decenoyl-CoA | cytosol | 1.3.3.6 | contig_46_41346_40306 | -
Enoyl-CoA hydratase | H2O + H+ + Methacrylyl-CoA <-> 3-Hydroxyisobutyryl-CoA | cytosol | 4.2.1.17 | contig_5_34738_33959 | -
3-Hydroxy-2-methylpropanoate:NAD+ oxidoreductase | NAD + (2R)-3-hydroxy-2-methylpropanoate <-> H+ + NADH + (2S)-2-methyl-3-oxopropanoate | cytosol | 1.1.1.35 | contig_5_35675_34839 | -

Genes: contig_5_40512_41693, contig_5_39095_40291, contig_5_35675_34839, contig_5_34738_33959, contig_46_41346_40306

Subsystem: fatty acid beta-oxidation VI (peroxisome)